Path2Models BMID000000140372: Lysine degradation
Organism: Cryptococcus neoformans var. neoformans serotype D (strain JEC21 / ATCC MYA-565)
17 reactions and 26 genes.
The model assigns no subsystems; reactions are grouped by the KEGG pathway of their KEGG reaction, so a group may be only a fragment of its pathway. Arrows are two-way because the pipeline did not curate directions.

1. (S)-3-Hydroxybutanoyl-CoA hydro-lyase (MNXR1863_i), EC 4.2.1.-, 4.2.1.116, 4.2.1.17, 4.2.1.55
   H2O + crotonoyl-CoA(4-) <-> (S)-3-hydroxybutanoyl-CoA(4-)  (intracellular)
   Genes: CNI00240
   KEGG R03026

2. (S)-3-Hydroxybutanoyl-CoA:NAD+ oxidoreductase (MNXR2899_i), EC 1.1.1.157, 1.1.1.211, 1.1.1.35
   H(+) + NADH(2-) + acetoacetyl-CoA(4-) <-> (S)-3-hydroxybutanoyl-CoA(4-) + NAD(+)  (intracellular)
   Genes: CNC03600 or CNH00460 or CNI02410 or CNG04300
   KEGG R01975

3. N6-(L-1,3-Dicarboxypropyl)-L-lysine:NAD+ oxidoreductase (L-lysine-forming) (MNXR4761_i), EC 1.5.1.7
   H2O + L-saccharopine + NAD(+) <-> H(+) + NADH(2-) + 2-oxoglutarate + L-lysinium(1+)  (intracellular)
   Genes: CND06290
   KEGG R00715

4. L-2-aminoadipate:2-oxoglutarate aminotransferase (MNXR30562_i), EC 2.6.1.39
   2-oxoglutarate + L-2-aminoadipate <-> 2-oxoadipate(2-) + L-glutamate  (intracellular)
   Genes: CNF04620
   KEGG R01939

5. 2-Oxoadipate:lipoamde 2-oxidoreductase(decarboxylating and acceptor-succinylating) (MNXR48472_i), EC 1.2.4.2
   2 H(+) + 2-oxoadipate(2-) + Enzyme N6-(lipoyl)lysine <-> CO(2) + [Dihydrolipoyllysine-residue succinyltransferase] S-glutaryldihydrolipoyllysine  (intracellular)
   Genes: CNB01730
   KEGG R01940

6. Glutaryl-CoA:dihydrolipoamide S-succinyltransferase (MNXR15077_i), EC 2.3.1.61
   dihydrolipoylprotein + glutaryl-CoA(5-) <-> CoA + [Dihydrolipoyllysine-residue succinyltransferase] S-glutaryldihydrolipoyllysine  (intracellular)
   Genes: CNB00990
   KEGG R02571

7. Glutaryl-CoA:(acceptor) 2,3-oxidoreductase (decarboxylating) (MNXR58248_i), EC 1.3.8.6, 1.3.99.7
   CO(2) + crotonoyl-CoA(4-) + a reduced electron-transfer flavoprotein <-> Electron-transferring flavoprotein + glutaryl-CoA(5-)  (intracellular)
   Genes: CNG03020
   KEGG R02488

8. N6-(L-1,3-Dicarboxypropyl)-L-lysine:NADP+ oxidoreductase (L-lysine-forming) (MNXR4762_i), EC 1.5.1.7, 1.5.1.8
   H2O + L-saccharopine + NADP(+) <-> H(+) + 2-oxoglutarate + NADPH + L-lysinium(1+)  (intracellular)
   Genes: CND06290
   KEGG R00716

9. L-2-Aminoadipate-6-semialdehyde:NAD+ 6-oxidoreductase (MNXR321_i), EC 1.2.1.-, 1.2.1.31
   H2O + allysine zwitterion + NAD(+) <-> 2 H(+) + NADH(2-) + L-2-aminoadipate  (intracellular)
   Genes: CNG00170
   KEGG R03102

10. L-2-Aminoadipate-6-semialdehyde:NADP+ 6-oxidoreductase (MNXR5503_i), EC 1.2.1.31
   H2O + allysine zwitterion + NADP(+) <-> 2 H(+) + L-2-aminoadipate + NADPH  (intracellular)
   Genes: CNG00170
   KEGG R03103

11. 4-Trimethylammoniobutanal:NAD+ 1-oxidoreductase (MNXR6959_i), EC 1.2.1.3, 1.2.1.47
   H2O + NAD(+) + 4-trimethylammoniobutanal <-> 2 H(+) + NADH(2-) + 4-(trimethylammonio)butanoate  (intracellular)
   Genes: CNA07130 or CND02060 or CNF03900 or CNL05070 or CNM00220 or CNM00290
   KEGG R03283

12. Butanoyl-CoA:(acceptor) 2,3-oxidoreductase (MNXR410_i), EC 1.3.1.44, 1.3.8.1, 1.3.99.2
   H(+) + NADH(2-) + crotonoyl-CoA(4-) <-> butanoyl-CoA + NAD(+)  (intracellular)
   Genes: CNG00320 or CNJ01190 or CNK00550
   KEGG R01171

13. Acetyl-CoA:acetyl-CoA C-acetyltransferase (MNXR341_i), EC 2.3.1.16, 2.3.1.9
   CoA + acetoacetyl-CoA(4-) <-> 2 acetyl-CoA(4-)  (intracellular)
   Genes: CNC05280
   KEGG R00238

14. R04313 (MNXR59624_i), EC 3.4.-.-
   2 H2O + Protein N6,N6,N6-trimethyl-L-lysine <-> N(6),N(6),N(6)-trimethyl-L-lysine + 2 protein polypeptide chain  (intracellular)
   Genes: CNN01690
   KEGG R04313

15. S-adenosyl-L-methionine:cytochrome-c-L-lysine N6-methyltransferase (MNXR3350_i), EC 2.1.1.43, 2.1.1.59, 2.1.1.60
   S-adenosyl-L-homocysteine + Protein N6,N6,N6-trimethyl-L-lysine <-> S-adenosyl-L-methionine + protein N6,N6-dimethyl-L-lysine  (intracellular)
   Genes: CND03610 or CNG03810 or CNH00720 or CNK02230
   KEGG R04867

16. S-adenosyl-L-methionine:cytochrome-c-L-lysine N6-methyltransferase (MNXR59727_i), EC 2.1.1.43, 2.1.1.59, 2.1.1.60
   S-adenosyl-L-homocysteine + protein N6,N6-dimethyl-L-lysine <-> S-adenosyl-L-methionine + Protein N6-methyl-L-lysine  (intracellular)
   Genes: CND03610 or CNG03810 or CNH00720 or CNK02230
   KEGG R04866

17. R03875 (MNXR59554_i), EC 2.1.1.43, 2.1.1.59, 2.1.1.60
   H(+) + S-adenosyl-L-homocysteine + Protein N6-methyl-L-lysine <-> S-adenosyl-L-methionine + Protein lysine  (intracellular)
   Genes: CND03610 or CNG03810 or CNH00720 or CNK02230
   KEGG R03875